AGORA2 Clostridium botulinum A2 str Kyoto: Nucleotide interconversion
Organism: Clostridium botulinum A2 str Kyoto
55 reactions and 58 genes.

reaction | equation | compartment | EC | gene rule | PMID
ADK1: Adenylate Kinase | AMP + ATP <=> 2 ADP | cytosol | 2.7.4.3 | 536232.3.3715_17.peg | -
ADK10: adenylate kinase (dTTP) | AMP + dTTP <=> ADP + dTDP | cytosol | - | 536232.3.3715_17.peg | -
ADK3: Adentylate Kinase (GTP) | AMP + GTP <=> ADP + GDP | cytosol | 2.7.4.10, 2.7.4.4 | 536232.3.3715_17.peg | -
ADNCYC: Adenylate Cyclase | ATP => 3,5-cyclic AMP(1-) + Diphosphate | cytosol | 4.6.1.1 | (CLM_RS01115 or WP_003357023.1) or (CLM_RS01115 or WP_003357023.1) | -
ADNK1: Adenosine Kinase | Adenosine + ATP => ADP + AMP + H+ | cytosol | 2.7.1.20, 2.7.1.74 | WP_012704229.1 or CLM_RS16085 | -
ADPRDP: ADPribose Diphosphatase | ADPribose + H2O => AMP + 2 H+ + alpha-D-Ribose 5-phosphate | cytosol | 3.6.1.13 | CLM_RS09605 or CLM_RS02575 or WP_003362492.1 or CLM_RS02620 | -
ADSS: Adenylosuccinate Synthase | L-aspartate + GTP + IMP => N6-(1,2-Dicarboxyethyl)-AMP + GDP + 2 H+ + phosphate | cytosol | 6.3.4.4 | 536232.3.3871.peg | -
BPNT: 3, 5-Bisphosphate Nucleotidase | H2O + adenosine 3,5-bismonophosphate(4-) => AMP + phosphate | cytosol | 3.1.3.7, 3.1.3.97 | - | -
CTPS1: CTP Synthase (NH3) | ATP + Ammonium + UTP => ADP + CTP + 2 H+ + phosphate | cytosol | 6.3.4.2 | CLM_RS00790 or (WP_012705317.1 or CLM_RS14310) | -
ADK5: adenylate kinase (CTP) | AMP + CTP <=> ADP + CDP | cytosol | - | 536232.3.3715_17.peg | -
CYTK1: Cytidylate Kinase (CMP) | ATP + CMP <=> ADP + CDP | cytosol | 2.7.4.14, 2.7.4.25 | CLM_RS09290 or WP_003358949.1 | -
RNDR3: Ribonucleoside-Diphosphate Reductase (CDP) | CDP + Reduced thioredoxin => dCDP + H2O + Oxidized thioredoxin | cytosol | 1.17.4.1 | CLM_RS15005 or CLM_RS15010 | -
ADK8: adenylate kinase (dCTP) | AMP + dCTP <=> ADP + dCDP | cytosol | - | 536232.3.3715_17.peg | -
CYTK2: Cytidylate Kinase (dCMP) | ATP + dCMP <=> ADP + dCDP | cytosol | 2.7.4.13, 2.7.4.14, 2.7.4.25 | CLM_RS09290 or WP_003358949.1 | -
RNTR3: ribonucleoside-triphosphate reductase (CTP) | CTP + Reduced thioredoxin => dCTP + H2O + Oxidized thioredoxin | cytosol | 1.17.4.2 | CLM_RS00595 | -
CYTDK1: ATPcytidine 5-Phosphotransferase | ATP + Cytidine => ADP + CMP + H+ | cytosol | 2.7.1.213, 2.7.1.48 | CLM_RS13465 or (CLM_RS01140 or WP_012705629.1) | -
CYTDK2: cytidine kinase (GTP) | Cytidine + GTP => CMP + GDP + H+ | cytosol | 2.7.1.213, 2.7.1.48 | CLM_RS13465 or (CLM_RS01140 or WP_012705629.1) | -
CYTDK3: ITPcytidine 5-phosphotransferase | Cytidine + ITP(3-) => CMP + H+ + IDP(3-) | cytosol | 2.7.4.14 | WP_003358949.1 or CLM_RS09290 | -
CYTDK4: UTPcytidine 5-phosphotransferase | Cytidine + UTP => CMP + H+ + UDP | cytosol | 2.7.1.48 | CLM_RS13465 or (WP_012705629.1 or CLM_RS01140) | -
DADA: Deoxyadenosine Deaminase | 2-deoxyadenosine + H2O + H+ => Deoxyinosine + Ammonium | cytosol | 3.5.4.4 | WP_012704336.1 or CLM_RS05350 | -
DGK1: Deoxyguanylate Kinase (dGMP:ATP) | ATP + dGMP <=> ADP + dGDP | cytosol | 2.7.4.12, 2.7.4.13, 2.7.4.8 | (WP_003388624.1 or CLM_RS13255) or (WP_003388624.1 or CLM_RS13255) | -
ADK9: adenylate kinase (dGTP) | AMP + dGTP <=> ADP + dGDP | cytosol | - | 536232.3.3715_17.peg | -
DURIK1: Deoxyuridine Kinase (ATP:Deoxyuridine) | ATP + Deoxyuridine => ADP + dUMP + H+ | cytosol | 2.7.1.145, 2.7.1.21 | WP_003356155.1 or CLM_RS00810 | -
TMDS: Thymidylate Synthase | dUMP + 5,10-Methylenetetrahydrofolate => 7,8-Dihydrofolate + dTMP | cytosol | 2.1.1.45 | CLM_RS04275 or WP_012704954.1 | -
DTMPK: DTMP Kinase | ATP + dTMP => ADP + dTDP | cytosol | 2.7.4.12, 2.7.4.13, 2.7.4.9 | WP_012704882.1 or CLM_RS00400 | -
URIDK3: ATP:dUMP Phosphotransferase | ATP + dUMP <=> ADP + dUDP | cytosol | 3.2.1.18 | CLM_RS13255 or WP_003388624.1 | -
ADK11: adenylate kinase (dUTP) | AMP + dUTP <=> ADP + dUDP | cytosol | - | 536232.3.3715_17.peg | -
DURIPP: Deoxyuridine Phosphorylase | Deoxyuridine + phosphate <=> 2-Deoxy-D-ribose 1-phosphate + uracil | cytosol | 2.4.2.1, 2.4.2.2, 2.4.2.3, 2.4.2.4 | CLM_RS09585 or (WP_012703822.1 or CLM_RS09580) or WP_003359005.1 | -
GNNUC: Guanosine ribohydrolase | Guanosine + H2O => Guanine + D-ribose | cytosol | 3.2.2.1 | CLM_RS14060 | -
IMPD: IMP Dehydrogenase | H2O + IMP + NAD+ => H+ + NADH + Xanthosine 5-phosphate | cytosol | 1.1.1.205 | 536232.3.3524_19.peg | -
GMPS2: GMP Synthase | ATP + L-glutamine + H2O + Xanthosine 5-phosphate => AMP + L-glutamate + GMP + 2 H+ + Diphosphate | cytosol | 6.3.5.2 | 536232.3.1176_17.peg or 536232.3.191_17.peg or 536232.3.3525_17.peg | -
GK1: Guanylate Kinase (GMP:ATP) | ATP + GMP <=> ADP + GDP | cytosol | 2.7.4.8 | (CLM_RS13255 or WP_003388624.1) or (WP_003388624.1 or CLM_RS13255) | -
GK2: guanylate kinase (GMPdATP) | dATP + GMP <=> dADP + GDP | cytosol | 2.7.4.8 | CLM_RS13255 or WP_003388624.1 | -
ADK7: adenylate kinase (dATP) | AMP + dATP <=> ADP + dADP | cytosol | - | 536232.3.3715_17.peg | -
r0345: ATP:AMP Phosphotransferase Ec:2.7.4.11 | ATP + dAMP(2-) <=> ADP + dADP | cytosol | 2.7.4.11 | CLM_RS18615 or WP_003357697.1 | -
INSH: Inosine hydrolase | H2O + Inosine => Hypoxanthine + D-ribose | cytosol | 3.2.2.8 | CLM_RS14060 | -
HXAND: hypoxanthine dehydrogenase | H2O + Hypoxanthine + NAD+ => H+ + NADH + Xanthine | cytosol | 1.17.1.4 | (CLM_RS15225 or CLM_RS15455 or CLM_RS06810 or CLM_RS19750 or CLM_RS19760) or (CLM_RS01455 or CLM_RS15220 or CLM_RS06815) or (CLM_RS15455 or CLM_RS15215 or CLM_RS06820) | -
PUNP7: Purine-Nucleoside Phosphorylase (Xanthosine) | phosphate + xanthosine <=> alpha-D-Ribose 1-phosphate + Xanthine | cytosol | 2.4.2.-, 2.4.2.1 | CLM_RS09585 or WP_003359005.1 | -
PUNP1: Purine-Nucleoside Phosphorylase (Adenosine) | Adenosine + phosphate <=> Adenine + alpha-D-Ribose 1-phosphate | cytosol | 2.4.2.1 | CLM_RS09585 or WP_003359005.1 | -
ADD: adenine deaminase | Adenine + H2O + H+ => Hypoxanthine + Ammonium | cytosol | 3.5.4.2 | WP_025775252.1 or CLM_RS01650 | -
NPPH: ATP:nucleoside-phosphate phosphotransferase | ATP + Nucleoside phosphate <=> ADP + Nucleoside diphosphate | cytosol | - | WP_003388624.1 or CLM_RS13255 | -
RNDR1: Ribonucleoside-Diphosphate Reductase (ADP) | ADP + Reduced thioredoxin => dADP + H2O + Oxidized thioredoxin | cytosol | 1.17.4.1 | CLM_RS15005 or CLM_RS15010 | -
RNDR2: Ribonucleoside-Diphosphate Reductase (GDP) | GDP + Reduced thioredoxin => dGDP + H2O + Oxidized thioredoxin | cytosol | 1.17.4.1 | CLM_RS15005 or CLM_RS15010 | -
RNDR4: Ribonucleoside-Diphosphate Reductase (UDP) | Reduced thioredoxin + UDP => dUDP + H2O + Oxidized thioredoxin | cytosol | 1.17.4.1 | CLM_RS15005 or CLM_RS15010 | -
RNTR1: ribonucleoside-triphosphate reductase (ATP) | ATP + Reduced thioredoxin => dATP + H2O + Oxidized thioredoxin | cytosol | 1.17.4.2 | CLM_RS00595 | -
RNTR2: ribonucleoside-triphosphate reductase (GTP) | GTP + Reduced thioredoxin => dGTP + H2O + Oxidized thioredoxin | cytosol | 1.17.4.2 | CLM_RS00595 | -
NTPTP1: Nucleoside triphosphate tripolyhydrolase | dGTP + H2O => Deoxyguanosine + triphosphate(5-) | cytosol | 3.1.5.1 | WP_012047991.1 | -
ADK2: adenylate kinase (Inorganic triphosphate) | AMP + triphosphate(5-) <=> ADP + Diphosphate | cytosol | 2.7.4.3 | CLM_RS18615 or WP_003357697.1 | -
RNTR4: ribonucleoside-triphosphate reductase (UTP) | Reduced thioredoxin + UTP => dUTP + H2O + Oxidized thioredoxin | cytosol | 1.17.4.2 | CLM_RS00595 | -
SADT: Sulfate Adenylyltransferase | ATP + H+ + sulfate => 5-adenylyl sulfate(2-) + Diphosphate | cytosol | 2.7.7.4 | 536232.3.2023_11.peg | -
TMDK1: Thymidine Kinase (ATP:Thymidine) | ATP + Thymidine => ADP + dTMP + H+ | cytosol | 2.7.1.145, 2.7.1.21 | CLM_RS00810 or WP_003356155.1 | -
UMPK: UMP Kinase | ATP + UMP <=> ADP + UDP | cytosol | 2.7.4.14, 2.7.4.22, 2.7.4.4 | (CLM_RS18615 or WP_003357697.1) or (CLM_RS13255 or WP_003388624.1) | -
UTPATPT: Uridine triphosphate:AMP phosphotransferase | AMP + UTP <=> ADP + UDP | cytosol | 2.7.4.10 | 536232.3.3715_17.peg | -
r1384: Guanosine Aminohydrolase | Guanosine + H2O + H+ <=> Ammonium + xanthosine | cytosol | 3.5.4.15 | CLM_RS08550 or WP_003385492.1 | -
XTSNH: Xanthosine hydrolase | H2O + xanthosine => D-ribose + Xanthine | cytosol | 3.2.2.8 | CLM_RS14060 | -